AGORA 1.03 Atopobium rimae ATCC 49626: Alanine and aspartate metabolism
Organism: Atopobium rimae ATCC 49626
7 reactions and 9 genes.

1. Alanine Racemase, EC 5.1.1.1
   L-alanine <=> D-alanine  (cytosol)
   Genes: 553184.4.peg.873

2. D-alanine--D-alanine ligase (EC 6.3.2.4)
   2 D-alanine + ATP => ADP + D-Alanyl-D-alanine + H+ + phosphate  (cytosol)
   Genes: unknown gene

3. N-Acetyl-L-Aspartate Amidohydrolase, EC 3.5.1.14, 3.5.1.15
   N-acetyl-L-aspartate(2-) + H2O => acetate + L-aspartate(1-)  (cytosol)
   Genes: g.2245.peg.720

4. asparagine synthetase, EC 6.3.1.1, 6.3.5.4
   L-aspartate(1-) + ATP + Ammonium => AMP + L-asparagine + H+ + Diphosphate  (cytosol)
   Genes: 553184.4.peg.1058

5. L-Asparagine Amidohydrolase / Cyanoamino Acid Metabolism / Nitrogen Metabolism Ec:3.5.1.1 Ec:3.5.1.38
   L-asparagine + H2O => L-aspartate(1-) + Ammonium  (cytosol)
   Genes: 553184.4.peg.370 or 553184.4.peg.935

6. L-aspartase, EC 4.3.1.1
   L-aspartate(1-) => Fumarate + Ammonium  (cytosol)
   Genes: 553184.4.peg.278

7. Aspartate Transaminase, EC 2.6.1.1
   2-Oxoglutarate + L-aspartate(1-) <=> L-glutamate(1-) + Oxaloacetate  (cytosol)
   Genes: 553184.4.peg.276 or 553184.4.peg.310 or 553184.4.peg.820

Genes: 553184.4.peg.873, 553184.4.peg.1058, 553184.4.peg.278, 553184.4.peg.276, 553184.4.peg.310, 553184.4.peg.820, g.2245.peg.720, 553184.4.peg.370, 553184.4.peg.935